AGORA2 Campylobacter jejuni subsp jejuni PT14: Vitamin B2 metabolism
Organism: Campylobacter jejuni subsp jejuni PT14
11 reactions and 11 genes.

- D-ribulose 5-phosphate(2-) => 3,4-dihydroxy-2-butanone 4-phosphate + Formate + H+ in the cytosol. 3,4-Dihydroxy-2-butanone-4-phosphate synthase (EC 4.1.99.12), encoded by 1201032.3.555_6.peg. MetaNetX MNXR26412.
- 4-(1-D-Ribitylamino)-5-aminouracil + 3,4-dihydroxy-2-butanone 4-phosphate => 6,7-Dimethyl-8-(1-D-ribityl)lumazine + 2 H2O + phosphate in the cytosol. riboflavin synthase (EC 2.5.1.9), encoded by 1201032.3.369_8.peg. MetaNetX MNXR82301.
- 2 6,7-Dimethyl-8-(1-D-ribityl)lumazine => 4-(1-D-Ribitylamino)-5-aminouracil + Riboflavin in the cytosol. riboflavin synthase (EC 2.5.1.9), encoded by 1201032.3.1179_10.peg. MetaNetX MNXR84099.
- ATP + Riboflavin => ADP + FMN + H+ in the cytosol. Riboflavin Kinase (EC 2.7.1.26), encoded by 1201032.3.572_17_19.peg. KEGG R00549; MetaNetX MNXR103429.
- ATP + FMN + H+ => FAD + Diphosphate in the cytosol. FMN Adenylyltransferase (EC 2.7.7.2), encoded by 1201032.3.572_17_19.peg. Rhea 17240; KEGG R00161; MetaNetX MNXR95501.
- 2,5-Diamino-6-(ribosylamino)-4-(3H)-pyrimidinone 5-phosphate + H2O + H+ => 5-Amino-6-(5-phosphoribosylamino)uracil + Ammonium in the cytosol. diaminohydroxyphosphoribosylaminopryrimidine deaminase (25drapp) (EC 3.5.4.26), encoded by 1201032.3."1557_2_5.peg or 1201032.3.65_4".peg.
- 5-Amino-6-(5-phosphoribosylamino)uracil + H+ + NADPH => 5-Amino-6-(5-phosphoribitylamino)uracil + NADP+ in the cytosol. 5-amino-6-(5-phosphoribosylamino)uracil reductase (EC 1.1.1.193), encoded by 1201032.3.1557_2_5.peg. MetaNetX MNXR745.
- 5-Amino-6-(5-phosphoribitylamino)uracil + H2O => 4-(1-D-Ribitylamino)-5-aminouracil + phosphate in the cytosol. pyrimidine phosphatase (EC 3.1.3.-), no gene assigned. MetaNetX MNXR4352.
- GTP + 3 H2O => 2,5-Diamino-6-hydroxy-4-(5-phosphoribosylamino)-pyrimidine + Formate + 2 H+ + Diphosphate in the cytosol. GTP cyclohydrolase II (EC 3.5.4.25), encoded by 1201032.3."555_6.peg or 1201032.3.961".peg. MetaNetX MNXR2835.
- 2,5-Diamino-6-hydroxy-4-(5-phosphoribosylamino)-pyrimidine + H2O + H+ => 5-Amino-6-(5-phosphoribosylamino)uracil + Ammonium in the cytosol. diaminohydroxyphosphoribosylaminopyrimidine deaminase (EC 3.5.4.26), encoded by A911_RS07975 and A911_RS07975. MetaNetX MNXR82287.
- ATP + GTP => AMP + Guanosine 3-diphosphate 5-triphosphate + H+ in the cytosol. GTP diphosphokinase (EC 2.7.6.5), encoded by A911_RS06285. MetaNetX MNXR69192.